Vitamin B2 metabolism in Staphylococcus aureus M0946
Subsystem of AGORA2 Staphylococcus aureus M0946, a genome-scale metabolic model of Staphylococcus aureus M0946, version 2.01. It holds 13 reactions and 12 genes.

1. 3,4-Dihydroxy-2-butanone-4-phosphate synthase, EC 4.1.99.12
   D-ribulose 5-phosphate(2-) => 3,4-dihydroxy-2-butanone 4-phosphate + Formate + H+  (cytosol)
   Genes: 1169255.3.1459_6.peg

2. riboflavin synthase, EC 2.5.1.9
   4-(1-D-Ribitylamino)-5-aminouracil + 3,4-dihydroxy-2-butanone 4-phosphate => 6,7-Dimethyl-8-(1-D-ribityl)lumazine + 2 H2O + phosphate  (cytosol)
   Genes: 1169255.3.1460_8.peg

3. riboflavin synthase, EC 2.5.1.9
   2 6,7-Dimethyl-8-(1-D-ribityl)lumazine => 4-(1-D-Ribitylamino)-5-aminouracil + Riboflavin  (cytosol)
   Genes: 1169255.3.1458_10.peg

4. Riboflavin Kinase, EC 2.7.1.26
   ATP + Riboflavin => ADP + FMN + H+  (cytosol)
   Genes: 1169255.3.2061_19_17.peg

5. FMN Adenylyltransferase, EC 2.7.7.2
   ATP + FMN + H+ => FAD + Diphosphate  (cytosol)
   Genes: 1169255.3.2061_19_17.peg

6. diaminohydroxyphosphoribosylaminopryrimidine deaminase (25drapp), EC 3.5.4.26
   2,5-Diamino-6-(ribosylamino)-4-(3H)-pyrimidinone 5-phosphate + H2O + H+ => 5-Amino-6-(5-phosphoribosylamino)uracil + Ammonium  (cytosol)
   Genes: 1169255.3.1457_2_5.peg

7. 5-amino-6-(5-phosphoribosylamino)uracil reductase, EC 1.1.1.193
   5-Amino-6-(5-phosphoribosylamino)uracil + H+ + NADPH => 5-Amino-6-(5-phosphoribitylamino)uracil + NADP+  (cytosol)
   Genes: 1169255.3.1457_2_5.peg

8. pyrimidine phosphatase, EC 3.1.3.-
   5-Amino-6-(5-phosphoribitylamino)uracil + H2O => 4-(1-D-Ribitylamino)-5-aminouracil + phosphate  (cytosol)
   Genes: 1169255.3.2367.peg

9. Ferroxidase, EC 1.16.3.1
   4 Fe2+ + 4 H+ + O2 => 4 Fe3+ + 2 H2O  (cytosol)
   Genes: WUK_RS09740

10. GTP cyclohydrolase II, EC 3.5.4.25
   GTP + 3 H2O => 2,5-Diamino-6-hydroxy-4-(5-phosphoribosylamino)-pyrimidine + Formate + 2 H+ + Diphosphate  (cytosol)
   Genes: 1169255.3.1459_6.peg

11. diaminohydroxyphosphoribosylaminopyrimidine deaminase, EC 3.5.4.26
   2,5-Diamino-6-hydroxy-4-(5-phosphoribosylamino)-pyrimidine + H2O + H+ => 5-Amino-6-(5-phosphoribosylamino)uracil + Ammonium  (cytosol)
   Genes: WUK_RS11760 and WUK_RS11760

12. GTP diphosphokinase, EC 2.7.6.5
   ATP + GTP => AMP + Guanosine 3-diphosphate 5-triphosphate + H+  (cytosol)
   Genes: WUK_RS12475 or (WUK_RS15995 or WUK_RS07985)

13. 5-Nucleotidase (dTMP), EC 3.1.3.35, 3.1.3.5, 3.1.3.89
   H2O + NMN => phosphate + N-Ribosylnicotinamide  (cytosol)
   Genes: WUK_RS06850